Heme synthesis in Clostridium asparagiforme DSM 15981
Subsystem of AGORA 1.03 Clostridium asparagiforme DSM 15981, a genome-scale metabolic model of Clostridium asparagiforme DSM 15981. It holds 5 reactions and 5 genes.

- Coproporphyrinogen III + 2 proton + O2 => 2 carbon dioxide + 2 Water + Protoporphyrinogen IX in the cytosol. Coproporphyrinogen Oxidase (O2 Required) (EC 1.3.3.3), encoded by 518636.5.peg.1862.
- L-Glutamate 1-semialdehyde <=> 5-Amino-4-oxopentanoate in the cytosol. glutamate-1-semialdehyde aminotransferase (EC 5.4.3.8), encoded by 518636.5.peg.5039.
- 2 5-Amino-4-oxopentanoate => 2 Water + proton + Porphobilinogen in the cytosol. Porphobilinogen Synthase (EC 4.2.1.24), encoded by 518636.5.peg.5038.
- Water + 4 Porphobilinogen => Hydroxymethylbilane + 4 Ammonium in the cytosol. Hydroxymethylbilane Synthase (EC 2.5.1.61, 4.3.1.8), encoded by 518636.5.peg.5041.
- Hydroxymethylbilane => Water + Uroporphyrinogen III in the cytosol. Uroporphyrinogen-Iii Synthase (EC 4.2.1.75), encoded by 518636.5.peg.5040.